One subsystem of 1196169.3 (emmamglass/PATHGENN), a genome-scale metabolic model of Listeria monocytogenes serotype 1/2a str. 10-0933: 27 reactions and 31 genes.
The model file names no subsystems; reactions are grouped by the subsystem or pathway that their identifiers have in BiGG, VMH, KEGG or MetaCyc, so a group may be only a fragment of its pathway.
Identifiers like lmn:LM5578_2569 are KEGG genes, often of other species, which seem to stand in for this genome's matching genes.

1. L-Cystine L-Cysteine-Lyase (Deaminating), EC 4.4.1.1, 4.4.1.8
   L-Cystine + H2O ⇌ Thiocysteine + NH3 + Pyruvate  (cytosol)
   Genes: lmn:LM5578_2569 or fia:NA23_01565 or lms:LMLG_1204

2. Serine Acetyltransferase, EC 2.3.1.30
   L-Serine + Acetyl-CoA ⇌ O-Acetyl-L-serine + CoA  (cytosol)
   Genes: lmn:LM5578_0280 or mpl:Mpal_1220

3. Cysteine Synthase, EC 2.5.1.47, 2.5.1.65
   H2S + O-Acetyl-L-serine → Acetate + L-Cysteine  (cytosol)
   Genes: lmo:lmo0223

4. L-Cysteine Hydrogen-Sulfide-Lyase (Deaminating; Pyruvate-Forming), EC 4.1.99.1, 4.4.1.1, 4.4.1.28
   L-Cysteine + H2O → H2S + NH3 + Pyruvate + H+  (cytosol)
   Genes: lmn:LM5578_2569 or fia:NA23_01565 or lms:LMLG_1204

5. O-Acetyl-L-Homoserine:Hydrogen Sulfide S-(3-Amino-3-Carboxypropyl)Transferase, EC 2.5.1.49, 4.2.99.10
   H2S + O-Acetyl-L-homoserine → Acetate + Homocysteine  (cytosol)
   Genes: lmo:lmo0595 or tpi:TREPR_0229

6. 5-Methyltetrahydropteroyltriglutamate---Homocysteine S-Methyltransferase, EC 2.1.1.14
   5-Methyltetrahydropteroyltri-L-glutamate + Homocysteine → Tetrahydropteroyltri-L-glutamate + L-Methionine  (cytosol)
   Genes: lmr:LMR479A_1780 or lmj:LMOG_00888

7. L-Methionine methanethiol-lyase (deaminating), EC 4.4.1.11
   L-Methionine + H2O → 2-Oxobutyrate + MTTL + NH3  (cytosol)
   Genes: rfr:Rfer_4139

8. Methionine Adenosyltransferase, EC 2.5.1.6
   H2O + ATP + L-Methionine → Phosphate + PPi + S-Adenosyl-L-methionine + H+  (cytosol)
   Genes: lmt:LMRG_01303

9. DNA (cytosine-5-)-methyltransferase, EC 2.1.1.37
   DNA cytosine + S-Adenosyl-L-methionine ⇌ DNA 5-methylcytosine + S-Adenosyl-homocysteine + H+  (cytosol)
   Genes: ank:AnaeK_3948

10. S-Adenosyl-L-homocysteine homocysteinylribohydrolase, EC 3.2.2.9
   H2O + S-Adenosyl-homocysteine ⇌ S-Ribosylhomocysteine + Adenine  (cytosol)
   Genes: lmo:lmo1494

11. S-Methyl-5'-Thioadenosine:Phosphate S-Methyl-5-Thio-Alpha-D-Ribosyl-Transferase, EC 2.4.2.28
   methylthioribose-1-phosphate + Adenine → 5-Methylthioadenosine + Phosphate  (cytosol)
   Genes: thef:E1B22_09150

12. 5'-methylthioadenosine nucleosidase, EC 3.2.2.16, 3.2.2.9
   H2O + 5-Methylthioadenosine ⇌ 5-Methylthio-D-ribose + Adenine  (cytosol)
   Genes: lmo:lmo1494

13. S-(5-deoxy-D-ribos-5-yl)-L-homocysteine homocysteine-lyase[(4S)-4,5-dihydroxypentan-2,3-dione-forming], EC 4.4.1.21
   S-Ribosylhomocysteine → N-(3-Oxododecanoyl)homoserine lactone + Homocysteine  (cytosol)
   Genes: lmn:LM5578_1426

14. 5-Methyltetrahydrofolate:L-homocysteine S-methyltransferase, EC 2.1.1.13
   5-Methyltetrahydrofolate + Homocysteine ⇌ L-Methionine + Tetrahydrofolate  (cytosol)
   Genes: daa:AKL17_2636 or sagr:SAIL_20510

15. 2-keto-4-methylthiobutyrate transamination, EC 2.6.1.5, 2.6.1.57
   4-methylthio 2-oxobutyrate + L-Glutamate ⇌ 2-Oxoglutarate + L-Methionine  (cytosol)
   Genes: mdv:C5Q96_00430 or lmt:LMRG_02585

16. L-Cysteate:2-oxoglutarate aminotransferase, EC 2.6.1.1
   L-Cysteate + 2-Oxoglutarate ⇌ 3-Sulfopyruvate + L-Glutamate  (cytosol)
   Genes: pfu:PF0522 or lmn:LM5578_2098

17. 3-Sulfino-L-Alanine:2-Oxoglutarate Aminotransferase, EC 2.6.1.1
   3-Sulfinoalanine + 2-Oxoglutarate ⇌ 3-Sulfinopyruvate + L-Glutamate  (cytosol)
   Genes: pfu:PF0522 or lmn:LM5578_2098

18. CGT, EC 2.6.1.1, 2.6.1.3
   L-Glutamate + Mercaptopyruvate ⇌ 2-Oxoglutarate + L-Cysteine  (cytosol)
   Genes: pfu:PF0522 or lmn:LM5578_2098

19. O-Acetyl-L-Homoserine Succinate-Lyase (Adding Cysteine), EC 2.5.1.48
   L-Cysteine + O-Acetyl-L-homoserine → Acetate + H+ + Cystathionine  (cytosol)
   Genes: lmo:lmo1680

20. O-Succinylhomoserine (Thiol)-Lyase, EC 2.5.1.48, 4.2.99.9
   L-Cysteine + O-Succinyl-L-homoserine → Succinate + H+ + (2R)-2-azaniumyl-4-{[(2R)-2-azaniumyl-2-carboxylatoethyl]sulfanyl}butanoate  (cytosol)
   Genes: lmo:lmo1680

21. Beta-cystathionase, EC 4.4.1.8
   (2R)-2-azaniumyl-4-{[(2R)-2-azaniumyl-2-carboxylatoethyl]sulfanyl}butanoate + H2O → Homocysteine + NH3 + Pyruvate  (cytosol)
   Genes: lmn:LM5578_2569 or fia:NA23_01565 or lms:LMLG_1204

22. L-methionine:oxidized-thioredoxin S-oxidoreductase, EC 1.8.4.13, 1.8.4.14
   H2O + L-Methionine + trdox ⇌ L-Methionine S-oxide + trdrd  (cytosol)
   Genes: lmf:LMOf2365_1617

23. 3-Mercaptolactate:NAD+ oxidoreductase, EC 1.1.1.27
   3-Mercaptolactate + NAD ⇌ Mercaptopyruvate + NADH + H+  (cytosol)
   Genes: tvu:AB849_006125 or lmh:LMHCC_1035 or lmo:lmo0210 or lmn:LM5578_1814

24. Homoserine O-Succinyltransferase, EC 2.3.1.46
   L-Homoserine + Succinyl-CoA → O-Succinyl-L-homoserine + CoA  (cytosol)
   Genes: lmo:lmo0594

25. METBALT-RXN, EC 2.5.1.48, 4.3.1.-
   H2O + O-Succinyl-L-homoserine → NH3 + Succinate + H+ + 2-Oxobutyrate  (cytosol)
   Genes: lmo:lmo1680

26. Acetyl-CoA:L-homoserine O-acetyltransferase, EC 2.3.1.31
   Acetyl-CoA + L-Homoserine → O-Acetyl-L-homoserine + CoA  (cytosol)
   Genes: lmo:lmo0594

27. L-Serine hydro-lyase (deaminating), EC 4.3.1.17
   L-Serine ⇌ Dehydroalanine + H2O  (cytosol)
   Genes: lmo:lmo1812 or lmr:LMR479A_1923

Genes: lmn:LM5578_2569, fia:NA23_01565, lms:LMLG_1204, rfr:Rfer_4139, lmn:LM5578_0280, mpl:Mpal_1220, thef:E1B22_09150, tvu:AB849_006125, lmh:LMHCC_1035, lmo:lmo0210, lmn:LM5578_1814, pfu:PF0522, lmn:LM5578_2098, lmt:LMRG_01303, lmo:lmo0594, lmo:lmo0595, tpi:TREPR_0229, mdv:C5Q96_00430, lmt:LMRG_02585, ank:AnaeK_3948, lmn:LM5578_1426, lmo:lmo1494, lmr:LMR479A_1780, lmj:LMOG_00888, lmo:lmo1812, lmr:LMR479A_1923, daa:AKL17_2636, sagr:SAIL_20510, lmo:lmo0223, lmo:lmo1680, lmf:LMOf2365_1617

Subsystem: Cysteine and methionine metabolism